Terpenoid backbone biosynthesis in Nocardia higoensis NBRC 100133
Subsystem of 1206730.4 (emmamglass/ProbioticsAndWomensHealth), a genome-scale metabolic model of Nocardia higoensis NBRC 100133. It holds 13 reactions and 15 genes.
The model file names no subsystems; reactions are grouped by the subsystem or pathway that their identifiers have in BiGG, VMH, KEGG or MetaCyc, so a group may be only a fragment of its pathway.
Gene identifiers with a prefix, such as nfa:NFA_49010, appear to be sequence matches in KEGG and can belong to other species.

1. Cdp-Me Kinase (rxn27525_c), EC 2.7.1.148
   4--cytidine5-diphospho-2-C-methyl-D-erythritol + ATP <-> 2-phospho-4--cytidine5-diphospho-2-C-methyl-D-erythritol + ADP + H+  (cytosol)
   Genes: nfa:NFA_49010 or rgl:CS053_13765

2. 2-C-methyl-D-erythritol 2,4-cyclodiphosphate synthase (rxn28646_c), EC 4.6.1.12
   2-C-methyl-D-erythritol2-4-cyclodiphosphate + CMP -> 2-phospho-4--cytidine5-diphospho-2-C-methyl-D-erythritol  (cytosol)
   Genes: nfr:ERS450000_03800

3. 1-Deoxy-D-xylulose-5-phosphate isomeroreductase (rxn19646_c), EC 1.1.1.267
   2-C-methyl-D-erythritol4-phosphate + NADP <-> NADPH + H+ + 1-deoxy-D-xylulose5-phosphate  (cytosol)
   Genes: nfa:NFA_41200

4. (E)-4-hydroxy-3-methylbut-2-en-1-yl-diphosphate:oxidized ferredoxin (rxn32619_c), EC 1.17.7.1
   2 H+ + 2-C-methyl-D-erythritol2-4-cyclodiphosphate + 2 Reducedferredoxin <-> H2O + 1-Hydroxy-2-methyl-2-butenyl 4-diphosphate + 2 Oxidizedferredoxin  (cytosol)
   Genes: nah:F5544_33215

5. (E)-4-hydroxy-3-methylbut-2-en-1-yl diphosphate reductase (rxn26481_c), EC 1.17.1.2
   1-Hydroxy-2-methyl-2-butenyl 4-diphosphate + NADH + H+ -> DMAPP + H2O + NAD  (cytosol)
   Genes: nfa:NFA_47950 or mtho:MOTHE_c13140

6. (2E,6E)-farnesyl diphosphate synthetase (rxn38135_c), EC 2.5.1.1
   Isopentenyldiphosphate + DMAPP -> PPi + H+ + Geranyldiphosphate  (cytosol)
   Genes: nsl:BOX37_19890 or nfa:NFA_17390

7. Z-farnesyl diphosphate synthase (rxn14126_c), EC 2.5.1.68
   Isopentenyldiphosphate + Geranyldiphosphate -> (2Z,6E)-Farnesyl diphosphate + PPi + H+  (cytosol)
   Genes: nfa:NFA_48180

8. (2E,6E)-farnesyl diphosphate synthase (rxn38104_c), EC 2.5.1.10
   Isopentenyldiphosphate + Geranyldiphosphate -> PPi + H+ + Farnesyldiphosphate  (cytosol)
   Genes: nsl:BOX37_19890 or nfa:NFA_17390

9. Heppp Synthase (rxn29019_c), EC 2.5.1.30
   4 Isopentenyldiphosphate + Farnesyldiphosphate -> all-trans-Heptaprenyl diphosphate + 4 PPi + 4 H+  (cytosol)
   Genes: nfa:NFA_51220 or rrt:4535765_03644 or sbh:SBI_00210

10. Trans,Trans-Farnesyl-Diphosphate:Isopentenyl-Diphosphate Farnesyltranstransferase (rxn38099_c), EC 2.5.1.29
   Isopentenyldiphosphate + Farnesyldiphosphate -> PPi + H+ + Geranylgeranyl diphosphate  (cytosol)
   Genes: nsl:BOX37_19890 or nfa:NFA_17390

11. Isopentenylpyrophosphate Isomerase (rxn19936_c), EC 5.3.3.2
   Isopentenyldiphosphate <-> DMAPP  (cytosol)
   Genes: nfr:ERS450000_02131

12. (E)-4-hydroxy-3-methylbut-2-en-1-yl diphosphate reductase (rxn19956_c), EC 1.17.1.2
   NADPH + H+ + 1-Hydroxy-2-methyl-2-butenyl 4-diphosphate -> H2O + NADP + Isopentenyldiphosphate  (cytosol)
   Genes: nfa:NFA_47950 or mtho:MOTHE_c13140

13. Di-Trans,Poly-Cis-Decaprenyl-Diphosphate:Isopentenyl-Diphosphate (rxn32376_c), EC 2.5.1.31
   trans,trans,cis-Geranylgeranyl diphosphate + 7 Isopentenyldiphosphate -> 7 PPi + 7 H+ + Bactoprenyl diphosphate  (cytosol)
   Genes: nfr:ERS450000_02666